Glycine, serine and threonine metabolism in an organism or community that the file does not name
Subsystem of bin1.mdl (vicru93/Community-scale-metabolic-modelling-in-AD), a genome-scale metabolic model of an organism or community that the file does not name. It holds 17 reactions and 29 genes.
The model file names no subsystems; reactions are grouped by the subsystem or pathway that their identifiers have in BiGG, VMH, KEGG or MetaCyc, so a group may be only a fragment of its pathway.

reaction | equation | compartment | EC | gene rule | PMID
dihydrolipoylprotein:NAD+ oxidoreductase | NAD + Dihydrolipolprotein ⇌ NADH + H+ + Lipoylprotein | cytosol | 1.8.1.4 | bin1.fa_assembly.RAST.CDS.1022_mRNA and bin1.fa_assembly.RAST.CDS.1022 | -
ATP:L-aspartate 4-phosphotransferase | ATP + L-Aspartate ⇌ ADP + 4-Phospho-L-aspartate | cytosol | 2.7.2.4 | bin1.fa_assembly.RAST.CDS.1463 and bin1.fa_assembly.RAST.CDS.1463_mRNA | -
L-Aspartate-4-semialdehyde:NADP+ oxidoreductase (phosphorylating) | NADPH + H+ + 4-Phospho-L-aspartate → NADP + Phosphate + L-Aspartate4-semialdehyde | cytosol | 1.2.1.11 | bin1.fa_assembly.RAST.CDS.1466 and bin1.fa_assembly.RAST.CDS.1466_mRNA | -
L-Homoserine:NAD+ oxidoreductase | NAD + L-Homoserine ⇌ NADH + H+ + L-Aspartate4-semialdehyde | cytosol | 1.1.1.3 | bin1.fa_assembly.RAST.CDS.152 and bin1.fa_assembly.RAST.CDS.1003 and bin1.fa_assembly.RAST.CDS.152_mRNA and bin1.fa_assembly.RAST.CDS.1003_mRNA | -
L-Homoserine:NADP+ oxidoreductase | NADP + L-Homoserine ⇌ NADPH + H+ + L-Aspartate4-semialdehyde | cytosol | 1.1.1.3 | bin1.fa_assembly.RAST.CDS.152 and bin1.fa_assembly.RAST.CDS.1003 and bin1.fa_assembly.RAST.CDS.152_mRNA and bin1.fa_assembly.RAST.CDS.1003_mRNA | -
L-2,4-diaminobutyrate:2-oxoglutarate 4-aminotransferase | L-Glutamate + L-Aspartate4-semialdehyde ⇌ 2-Oxoglutarate + L-2,4-Diaminobutyrate | cytosol | 2.6.1.-, 2.6.1.76 | bin1.fa_assembly.RAST.CDS.1441 and bin1.fa_assembly.RAST.CDS.1441_mRNA | -
L-2,4-diaminobutyrate acetyltransferase | Acetyl-CoA + L-2,4-Diaminobutyrate → CoA + H+ + N-gamma-Acetyldiaminobutyrate | cytosol | 2.3.1.178 | bin1.fa_assembly.RAST.CDS.1440_mRNA and bin1.fa_assembly.RAST.CDS.1440 | -
Ectoine hydro-lyase | N-gamma-Acetyldiaminobutyrate ⇌ H2O + Ectoine | cytosol | 4.2.1.108 | bin1.fa_assembly.RAST.CDS.1442 and bin1.fa_assembly.RAST.CDS.1442_mRNA | -
O-phospho-L-homoserine phosphate-lyase (adding water;L-threonine-forming) | H2O + O-Phospho-L-homoserine → Phosphate + L-Threonine | cytosol | 4.2.3.1, 4.2.99.2 | bin1.fa_assembly.RAST.CDS.1544_mRNA and bin1.fa_assembly.RAST.CDS.1544 | -
3-Phospho-D-glycerate:NAD+ 2-oxidoreductase | NAD + 3-Phosphoglycerate ⇌ NADH + H+ + 3-Phosphonooxypyruvate | cytosol | 1.1.1.95 | bin1.fa_assembly.RAST.CDS.1990 and bin1.fa_assembly.RAST.CDS.1990_mRNA | -
3-Phosphoserine:2-oxoglutarate aminotransferase | L-Glutamate + 3-Phosphonooxypyruvate → 2-Oxoglutarate + phosphoserine | cytosol | 2.6.1.52 | - | -
O-phospho-L-serine phosphohydrolase | H2O + phosphoserine → Phosphate + L-Serine | cytosol | 3.1.3.3 | bin1.fa_assembly.RAST.CDS.910_mRNA and bin1.fa_assembly.RAST.CDS.910 | -
L-Serine:glyoxylate aminotransferase | Glyoxalate + L-Serine ⇌ Glycine + Hydroxypyruvate | cytosol | 2.6.1.45 | bin1.fa_assembly.RAST.CDS.1191_mRNA and bin1.fa_assembly.RAST.CDS.1191 | -
L-serine hydro-lyase [adding 1-C-(indol-3-yl)glycerol 3-phosphate; L-tryptophan and glyceraldehyde-3-phosphate-forming] | L-Serine + Indoleglycerol phosphate → H2O + L-Tryptophan + Glyceraldehyde3-phosphate | cytosol | 4.2.1.20 | bin1.fa_assembly.RAST.CDS.424_mRNA and bin1.fa_assembly.RAST.CDS.423_mRNA and bin1.fa_assembly.RAST.CDS.424 and bin1.fa_assembly.RAST.CDS.423 | -
5,10-Methylenetetrahydrofolate:glycine hydroxymethyltransferase | L-Serine + Tetrahydrofolate → H2O + Glycine + 5-10-Methylenetetrahydrofolate | cytosol | 2.1.2.1 | - | -
L-serine hydro-lyase (adding hydrogen sulfide, L-cysteine-forming) | L-Serine + H+ + H2S → H2O + L-Cysteine | cytosol | 4.2.1.22 | - | -
choline dehydrogenase | NAD + Choline ⇌ NADH + H+ + Betaine aldehyde | cytosol | 1.1.1.1 | bin1.fa_assembly.RAST.CDS.491 | -

Genes: bin1.fa_assembly.RAST.CDS.1022_mRNA, bin1.fa_assembly.RAST.CDS.1022, bin1.fa_assembly.RAST.CDS.1463, bin1.fa_assembly.RAST.CDS.1463_mRNA, bin1.fa_assembly.RAST.CDS.152, bin1.fa_assembly.RAST.CDS.1003, bin1.fa_assembly.RAST.CDS.152_mRNA, bin1.fa_assembly.RAST.CDS.1003_mRNA, bin1.fa_assembly.RAST.CDS.1466, bin1.fa_assembly.RAST.CDS.1466_mRNA, bin1.fa_assembly.RAST.CDS.1191_mRNA, bin1.fa_assembly.RAST.CDS.1191, bin1.fa_assembly.RAST.CDS.1440_mRNA, bin1.fa_assembly.RAST.CDS.1440, bin1.fa_assembly.RAST.CDS.910_mRNA, bin1.fa_assembly.RAST.CDS.910, bin1.fa_assembly.RAST.CDS.1544_mRNA, bin1.fa_assembly.RAST.CDS.1544, bin1.fa_assembly.RAST.CDS.1442, bin1.fa_assembly.RAST.CDS.1442_mRNA, bin1.fa_assembly.RAST.CDS.1990, bin1.fa_assembly.RAST.CDS.1990_mRNA, bin1.fa_assembly.RAST.CDS.1441, bin1.fa_assembly.RAST.CDS.1441_mRNA, bin1.fa_assembly.RAST.CDS.491, bin1.fa_assembly.RAST.CDS.424_mRNA, bin1.fa_assembly.RAST.CDS.423_mRNA, bin1.fa_assembly.RAST.CDS.424, bin1.fa_assembly.RAST.CDS.423